One subsystem of KBase model GCF_000007625.1, a genome-scale metabolic model of Clostridium tetani E88: 3 reactions and 1 gene.
The model file names no subsystems; reactions are grouped by the subsystem or pathway that their identifiers have in BiGG, VMH, KEGG or MetaCyc, so a group may be only a fragment of its pathway.

1. Acetyl-CoA:acetyl-CoA C-acetyltransferase, EC 2.3.1.9
   2 Acetyl-CoA <=> CoA + Acetoacetyl-CoA  (cytosol)
   Genes: CTC_RS01550

2. Fatty acid oxidation (double bond on even num. carbon), peroxisomal
   8 NADH + NADP + 9 Acetyl-CoA + 8 H2O2 + 8 H+ => 8 H2O + 8 NAD + NADPH + 8 O2 + 8 CoA + Octadecenoyl-CoA  (cytosol)

3. Fatty acid oxidation (double bond on even num. carbon), peroxisomal
   7 NADH + NADP + 8 Acetyl-CoA + 7 H2O2 + 7 H+ => 7 H2O + 7 NAD + NADPH + 7 O2 + 7 CoA + Hexadecenoyl-CoA  (cytosol)

Subsystem: Fatty Acid Degradation